Squalene and cholesterol synthesis in Escherichia coli 042
Subsystem of Escherichia coli 042 (maitevs/proyecto_redes), a genome-scale metabolic model of Escherichia coli 042. It holds 3 reactions and 4 genes.
The model file names no subsystems; reactions are grouped by the subsystem or pathway that their identifiers have in BiGG, VMH, KEGG or MetaCyc, so a group may be only a fragment of its pathway.

1. Diphosphomevalonate Decarboxylase, Cytosol
   (R)-5-Diphosphomevalonate + ATP-energy → ADP + CO2 + Isopentenyl diphosphate + phosphate  (cytosol)
   Genes: WP_000137665.1

2. Mevalonate Kinase (ATP) Cytosol
   ATP-energy + (R)-mevalonate → (R)-5-phosphonatomevalonate(3-) + ADP + H+  (cytosol)
   Genes: WP_001219315.1

3. (2E,6E)-farnesyl-diphosphate diphosphate-lyase(alpha-farnesene-forming)
   Farnesyl diphosphate ⇌ Alpha-Farnesene + Diphosphate  (cytosol)
   Genes: EC042_RS13745 or WP_001297933.1

Genes: WP_000137665.1, WP_001219315.1, EC042_RS13745, WP_001297933.1